1267000.5 (emmamglass/Bacterial_Pathogens_GENRE_Database), a genome-scale metabolic model of Metamycoplasma hominis ATCC 27545: subsystems with one or two reactions
The model file names no subsystems; reactions are grouped by the subsystem or pathway that their identifiers have in BiGG, VMH, KEGG or MetaCyc, so a group may be only a fragment of its pathway.
The model names genes by KEGG entries, such as mhom:MLBD4_03065. These are probably homologs, not this organism's own genes.

- 3-phosphoadenylylsulfate + H2O -> APS + Phosphate in the cytosol. 3'-Phospho-5'-Adenylyl Sulfate 3'-Phosphohydrolase (EC 3.1.3.7), encoded by mhom:MLBD4_03065 or mhom:MLBD4_03060 or pbut:DTO10_18925.
Subsystem: Sulfur metabolism

- Crotonyl-CoA + H2O <-> (S)-3-Hydroxybutyryl-CoA in the cytosol. Probable Enoyl-Coa Hydratase/Isomerase (EC 4.2.1.-, 4.2.1.17, 4.2.1.55), encoded by dex:HWD60_13890.
Subsystem: Fatty Acid Degradation

- 3-Hydroxypropanoyl-CoA <-> Acrylyl-CoA + H2O in the cytosol. 3-Hydroxypropionyl-CoA hydro-lyase (EC 4.2.1.116, 4.2.1.17), encoded by dex:HWD60_13890.
Subsystem: beta-Alanine metabolism

- 3-Hydroxybutanoyl-CoA <-> H2O + Crotonyl-CoA in the cytosol. Atech2 (EC 4.2.1.119, 4.2.1.17, 4.2.1.55), encoded by dex:HWD60_13890.
Subsystem: unsaturated, even numbered fatty acid beta-oxidation

- CoA + apo-ACP <-> ACP + Adenosine 3-5-bisphosphate in the cytosol. CoA:apo-[acyl-carrier-protein] pantetheinephosphotransferase (EC 2.7.8.-, 2.7.8.7), encoded by mhom:MLBD4_00190.
Subsystem: Pantothenate and CoA biosynthesis

- Acrylamide + H2O -> Acrylate + NH3 in the cytosol. Acrylamidase (EC 3.5.1.4), encoded by vei:Veis_0353 or lagg:B0E33_10030.
Subsystem: Styrene degradation

- Indole-3-acetamide + H2O -> Indoleacetate + NH3 in the cytosol. Indole Acetamide Hydrolase (EC 3.5.1.4), encoded by vei:Veis_0353 or lagg:B0E33_10030.
Subsystem: Tryptophan metabolism

- Benzamide + H2O -> Benzoate + NH3 in the cytosol. Acylamide aminohydrolase (EC 3.5.1.4), encoded by vei:Veis_0353 or lagg:B0E33_10030.
Subsystem: Aminobenzoate degradation

- N-Succinyl-L-2,6-diaminopimelate + H2O <-> Succinate + LL-2,6-Diaminopimelate in the cytosol. N-Succinyl-LL-2,6-diaminoheptanedioate amidohydrolase (EC 3.5.1.18), encoded by mho:MHO_5090.
- Ala-Ala + UDP-N-acetylmuramoyl-L-alanyl-D-gamma-glutamyl-meso-2-6-diaminopimelate + ATP <-> UDP-N-acetylmuramoyl-L-alanyl-D-glutamyl-6-carboxy-L-lysyl-D-alanyl- D-alanine + ADP + Phosphate + H+ in the cytosol. UDP-N-acetylmuramoyl-L-alanyl-D-glutamyl-meso-2,6-diaminopimeloyl-D-alanyl-D-alanine synthetase (EC 6.3.2.10, 6.3.2.15), encoded by slac:SKTS_14590.
Subsystem: Lysine biosynthesis

- Anthranilate + PRPP -> N-5-phosphoribosyl-anthranilate + PPi + H+ in the cytosol. ANPRT (EC 2.4.2.18), encoded by daa:AKL17_1428.
- Oxaloacetate + Pretyrosine <-> Prephenate + L-Aspartate in the cytosol. L-arogenate:2-oxoglutarate aminotransferase (EC 2.6.1.57, 2.6.1.78), encoded by mdv:C5Q96_00430.
Subsystem: Phenylalanine, tyrosine and tryptophan biosynthesis

- Molybdate + 5'-O-{[({[(5aR,8R,9aR)-2-amino-4-oxo-6-sulfanyl-7-sulfido-3,5,5a,8,9a,10-hexahydro-4H-pyrano[3,2-g]pteridin-8-yl]methoxy}phosphinato)oxy]phosphinato}adenosine + H+ <-> Mo-molybdopterin + H2O + AMP in the cytosol. Adenylyl-Molybdopterin:Molybdate Molybdate Transferase (Amp-Forming) (EC 2.10.1.1), encoded by aai:AARI_04680.
Subsystem: molybdenum cofactor biosynthesis

- D-Allose 6-phosphate <-> Allulose 6-phosphate in the cytosol. D-Allose-6-Phosphate Aldose-Ketose-Isomerase (EC 5.3.1.-), encoded by mho:MHO_3880.
- D-fructose-1-phosphate <-> D-Glyceraldehyde + Glycerone-phosphate in the cytosol. D-Fructose 1-phosphate D-glyceraldehyde-3-phosphate-lyase (EC 4.1.2.13), encoded by mhom:MLBD4_00340 or mhn:MHP168_014.
Subsystem: Fructose and mannose metabolism

- Glycerone-phosphate + Glyceraldehyde3-phosphate <-> D-fructose-1,6-bisphosphate in the cytosol. Fructose-Bisphosphate Aldolase, Putative (EC 4.1.2.13), encoded by mhom:MLBD4_00340 or mhn:MHP168_014.
- H4MPT + L-Serine <-> 5,10-Methylenetetrahydromethanopterin + H2O + Glycine in the cytosol. 5,10-methylenetetrahydromethanopterin:glycine hydroxymethyltransferase (EC 2.1.2.-, 2.1.2.1), encoded by mhom:MLBD4_02770.
Subsystem: Methane metabolism

- Aminofructose 6-phosphate + ribose-5-phosphate <-> Iminoerythrose 4-phosphate + Sedoheptulose7-phosphate in the cytosol. 1-deoxy-1-imino-D-erythrose 4-phosphate synthase (EC 2.2.1.1), encoded by mhom:MLBD4_01000.
Subsystem: Biosynthesis of ansamycins

- UDP-N-acetylmuramoyl-L-alanyl-D-glutamyl-L-lysine + ATP + Ala-Ala <-> UDP-N-acetylmuramoyl-L-alanyl-D-glutamyl-L-lysyl-D-alanyl-D-alanine + ADP + Phosphate + H+ in the cytosol. Udp-N-Acetylmuramoyl-L-Alanyl-D-Glutamyl-L-Lysine:Alanyl-D-Alanine Ligase (Adp-Forming) (EC 6.3.2.10), encoded by slac:SKTS_14590.
Subsystem: Peptidoglycan biosynthesis

- Acetate + ATP <-> Acetylphosphate + ADP in the cytosol. Acetate Kinase (Ec:2.7.2.1) (EC 2.7.2.15), encoded by mho:MHO_3840.
Subsystem: Taurine and hypotaurine metabolism

- Carbamate + ATP <-> ADP + Carbamoylphosphate in the cytosol. ATP:carbamate phosphotransferase (EC 2.7.2.2), encoded by haxi:HAALTHF_04080n or mho:MHO_0630.
Subsystem: Nitrogen metabolism

- H2O + L-Glutamine -> NH3 + L-Glutamate in the cytosol. GLUN (EC 3.5.1.2, 3.5.1.38, 6.3.5.4), encoded by haxi:HAALTHF_04080n.
- ATP + NH3 + L-Aspartate -> PPi + AMP + 2 H+ + L-Asparagine in the cytosol. L-Aspartate:ammonia ligase (AMP-forming) (EC 6.3.1.1, 6.3.5.4), encoded by mho:MHO_3650.
Subsystem: Alanine, aspartate and glutamate metabolism

- H2O -> beta-D-Xylose in the cytosol. D-xylose xylohydrolase (EC 3.2.1.37), encoded by hol:HORIV_58920.
- Brachiose + H2O <-> beta-D-Glucose + ALPHA-D-GLUCOSE in the cytosol. Isomaltose 6-alpha-D-glucanohydrolase (EC 3.2.1.10), encoded by mhom:MLBD4_01155.
Subsystem: Starch and sucrose metabolism

- Sucrose + H2O <-> D-Fructose + ALPHA-D-GLUCOSE in the cytosol. Sucrose Alpha-Glucohydrolase (EC 3.2.1.10, 3.2.1.20, 3.2.1.26), encoded by mhom:MLBD4_01155.
Subsystem: Galactose metabolism

- Butanal + NADH + H+ <-> n-Butanol + NAD in the cytosol. rxn02527 (EC 1.1.1.-), encoded by cbi:CLJ_B1524.
- NADPH + H+ + Butanal <-> NADP + n-Butanol in the cytosol. ENZRXN-201-RXN (EC 1.1.1.-), encoded by cbi:CLJ_B1524.
Subsystem: Butanoate metabolism

- Palmitate + ATP + CoA -> Palmitoyl-CoA + PPi + AMP + H+ in the cytosol. Acyl-Coenzyme A Ligase (EC 6.2.1.3), encoded by hth:HTH_0202.
Subsystem: Fatty acid biosynthesis

- R-S-Cysteinylglycine + H2O <-> R-S-Alanine + Glycine in the cytosol. Cytosol Aminopeptidase (EC 3.4.11.1, 3.4.11.2, 3.4.11.23), encoded by mho:MHO_4310 or mhom:MLBD4_02515.
- Cys-Gly + H2O <-> Glycine + L-Cysteine in the cytosol. L-cysteinylglycine dipeptidase (EC 3.4.11.1, 3.4.11.2, 3.4.11.23), encoded by mho:MHO_4310 or mhom:MLBD4_02515.
Subsystem: Glutathione metabolism

- N-Cyclohexylformamide + H+ <-> Cyclohexyl isocyanide + H2O in the cytosol. N-cyclohexylformamide hydro-lyase (EC 4.2.1.103), encoded by cyj:Cyan7822_0294.
Subsystem: Caprolactam degradation

- Ornithine <-> D-Ornithine in the cytosol. Ornithine Racemase (EC 5.1.1.10, 5.1.1.12, 5.1.1.9), encoded by mhom:MLBD4_01445.
Subsystem: D-Arginine and D-ornithine metabolism

- L-Alanine -> Pyruvate + L-Tyrosine in the cytosol. rxn45449_c, no gene assigned.
Subsystem: L-tyrosine degradation III

- AcDMPT-L-Alanyl-PhsB + ATP + L-Leucine <-> PPi + AMP + H+ in the cytosol. rxn44117_c, no gene assigned.
Subsystem: phosalacine biosynthesis

- H2O + 2 H+ + Citrulline <-> CO2 + NH3 + Ornithine in the cytosol. L-Citrulline N5-carbamoyldihydrolase (EC 3.5.1.20), no gene assigned.
Subsystem: L-proline biosynthesis II (from arginine)

- N2 + 16 H2O + 16 ATP + 8 Reduced-ferredoxins <-> 16 ADP + 16 Phosphate + 2 NH3 + 6 H+ + H2 + 8 Oxidized-ferredoxins in the cytosol. NITROGENASE-RXN (EC 1.18.6.1), no gene assigned.
Subsystem: nitrogen fixation I (ferredoxin)

- ATP + L-Cysteine + ACP <-> PPi + AMP in the cytosol. rxn45219_c, no gene assigned.
Subsystem: holomycin biosynthesis

- 11 NADPH + S-Adenosyl-L-methionine + Acetyl-CoA + 18 H+ + 8 Malonyl-CoA -> Dihydromonacolin L + 6 H2O + 11 NADP + 9 CoA + 8 CO2 + S-Adenosyl-homocysteine in the cytosol. Acyl-Coa:Malonyl-Coa C-Acyltransferase (Decarboxylating, Oxoacyl- And Enoyl-Reducing, Thioester-Hydrolysing) (EC 2.3.1.161), no gene assigned.
Subsystem: lovastatin biosynthesis

- L-Inositol + CDP-diacylglycerol <-> 1-Phosphatidyl-myo-inositol + CMP + H+ in the cytosol. CDPdiacylglycerol:myo-inositol 3-phosphatidyltransferase (EC 2.7.8.11), no gene assigned.
- 1-Phosphatidyl-myo-inositol + H2O <-> Inositol 1-phosphate + H+ + 1,2-Diacyl-sn-glycerol in the cytosol. 1-Phosphatidyl-D-myo-inositol inositolphosphohydrolase (EC 3.1.4.3, 4.6.1.13), no gene assigned.
Subsystem: Inositol phosphate metabolism

- 4 Pyruvate + 3 Cadaverine <-> Aphylline + 3 H2O + 4 L-Alanine + H+ in the cytosol. RXN-8688, no gene assigned.
- Aphylline <-> Lupanine in the cytosol. RXN-8692, no gene assigned.
Subsystem: lupanine biosynthesis

- 2 NO <-> O2 + N2 in the cytosol. R09996, no gene assigned.
Subsystem: nitrite-dependent anaerobic methane oxidation

- 16 Oxidized-ferredoxins + (2S)-2,3-bis{[(3R,7R,11R)-3,7,11,15-tetramethylhexadecyl]oxy}propyl phosphate <-> 16 H+ + 2,3-Bis-O-(geranylgeranyl)glycerol 1-phosphate + 16 Reduced-ferredoxins in the cytosol. rxn45744_c, no gene assigned.
- 8 NAD(P)+ + (2S)-2,3-bis{[(3R,7R,11R)-3,7,11,15-tetramethylhexadecyl]oxy}propyl phosphate <-> 8 H+ + 2,3-Bis-O-(geranylgeranyl)glycerol 1-phosphate + 8 NADH-P-OR-NOP in the cytosol. rxn46348_c (EC 1.3.1.101), no gene assigned.
Subsystem: archaetidylserine and archaetidylethanolamine biosynthesis

- L-Alanine -> Pyruvate + L-Phenylalanine in the cytosol. rxn48224_c, no gene assigned.
Subsystem: L-phenylalanine degradation III

- ADP + H+ -> ATP + PAN in the cytosol. type III pantothenate kinase (EC 2.7.1.33), no gene assigned.
Subsystem: superpathway of coenzyme A biosynthesis III (mammals)

- AcDMPT-L-Alanyl-PhsB + ATP + L-Alanine <-> PPi + AMP + H+ in the cytosol. rxn42801_c, no gene assigned.
Subsystem: phosphinothricin tripeptide biosynthesis

- H2O + NAD + L-Isoleucine <-> 3MOP + NADH + NH3 + H+ in the cytosol. Isoleucine Dehydrogenase (EC 1.4.1.9), no gene assigned.
Subsystem: Valine, leucine and isoleucine biosynthesis

- NAD + 2 H2 + 2 Oxidized-ferredoxins <-> NADH + 3 H+ + 2 Reduced-ferredoxins in the cytosol. bifurcating [FeFe] hydrogenase (EC 1.12.1.4), no gene assigned.
Subsystem: hydrogen production I

- Malonyl-CoA + ACP <-> CoA in the cytosol. rxn46596_c (EC 2.3.1.39), no gene assigned.
Subsystem: superpathway of fatty acid biosynthesis initiation (E. coli)

- 2 Fe2+ [extracellular] <-> 2 Fe2+ [cytosol]. RXN-9458.ce, no gene assigned.
Subsystem: iron reduction and absorption

- H2O + CO2 -> Formate + CTP + H+ in the cytosol. rxn43505_c, no gene assigned.
Subsystem: pyrimidine deoxyribonucleotides de novo biosynthesis II

- Phosphate + H+ -> L-Aspartate + Carbamoylphosphate in the cytosol. rxn46468_c (EC 2.1.3.2), no gene assigned.
Subsystem: superpathway of histidine, purine, and pyrimidine biosynthesis

- L-Lysine + H+ -> Cadaverine + CO2 in the cytosol. L-Lysine Carboxy-Lyase (Cadaverine-Forming) (EC 4.1.1.18), no gene assigned.
Subsystem: Lysine degradation

- L-Glutamate -> L-Glutamine + Chorismate in the cytosol. rxn47399_c (EC 2.6.1.85), no gene assigned.
Subsystem: superpathway of chorismate metabolism

- Histamine + S-Adenosyl-L-methionine -> S-Adenosyl-homocysteine + H+ in the cytosol. rxn44609_c (EC 2.1.1.8), no gene assigned.
Subsystem: histamine degradation

- Squalene 2,3-oxide <-> Cycloartenol in the cytosol. (S)-2,3-Epoxysqualene mutase (cyclizing, cycloartenol-forming) (EC 5.4.99.8), no gene assigned.
Subsystem: Steroid biosynthesis